One subsystem of AGORA2 Helicobacter pylori NQ4076, a genome-scale metabolic model of Helicobacter pylori NQ4076, version 2.01: 15 reactions and 22 genes.
Reactions are grouped by the subsystem they have in other AGORA2 strains.

- O-Acetyl-L-serine + Pyrazole <-> Acetate + beta-Pyrazol-1-ylalanine + proton in the cytoplasm. O3-acetyl-L-serine:pyrazole 1-(2-amino-2-carboxyethyl)transferase, encoded by WP_000858356.1.
- L-2-amino-3-oxobutanoic acid + proton -> ammonioacetone + Carbon dioxide in the cytoplasm. L-2-amino-3-oxobutanoate decarboxylation (spontaneous) (EC 1.1.1.381), encoded by WP_000690585.1 or DV70_RS05665. MetaNetX MNXR68366.
- L-aspartate + ATP -> 4-Phospho-L-aspartate + ADP in the cytoplasm. aspartate kinase, irreversible, encoded by DV70_RS07745.
- L-Aspartate 4-semialdehyde + Nicotinamide adenine dinucleotide phosphate + hydrogenphosphate <-> 4-Phospho-L-aspartate + proton + Nicotinamide adenine dinucleotide phosphate - reduced in the cytoplasm. aspartate-semialdehyde dehydrogenase (EC 1.2.1.11), encoded by DV70_RS07520 or WP_000845154.1 or DV70_RS07520 or WP_000845154.1. MetaNetX MNXR832.
- Choline + Nicotinamide adenine dinucleotide -> betaine aldehyde + proton + Nicotinamide adenine dinucleotide - reduced in the cytoplasm. choline dehydrogenase (EC 1.1.1.-, 1.1.1.1), encoded by DV70_RS02965. Rhea 33054; KEGG R08557; MetaNetX MNXR96697.
- L-homoserine + Nicotinamide adenine dinucleotide <-> L-Aspartate 4-semialdehyde + proton + Nicotinamide adenine dinucleotide - reduced in the cytoplasm. homoserine dehydrogenase (NADH) (EC 1.1.1.3), encoded by WP_000746742.1 or DV70_RS06520 or DV70_RS06520 or WP_000746742.1. MetaNetX MNXR3044.
- L-homoserine + Nicotinamide adenine dinucleotide phosphate <-> L-Aspartate 4-semialdehyde + proton + Nicotinamide adenine dinucleotide phosphate - reduced in the cytoplasm. homoserine dehydrogenase (NADPH) (EC 1.1.1.3), encoded by WP_000746742.1 or DV70_RS06520 or DV70_RS06520 or WP_000746742.1. MetaNetX MNXR3045.
- ATP + L-homoserine -> ADP + proton + O-phosphonato-L-homoserine(2-) in the cytoplasm. homoserine kinase (EC 2.7.1.39), encoded by WP_000261732.1 or DV70_RS04585. Rhea 13988; KEGG R01771; MetaNetX MNXR100737.
- Water + O-phosphonato-L-homoserine(2-) -> hydrogenphosphate + L-threonine in the cytoplasm. Threonine Synthase (EC 4.2.3.1), encoded by DV70_RS08340 or WP_001115543.1. KEGG R01466; MetaNetX MNXR104846.
- Water + proton + O-Carbamoyl-L-serine <-> Carbon dioxide + 2 Ammonium + Pyruvate in the cytoplasm. O-carbamoyl-L-serine ammonia-lyase (decarboxylating; pyruvate-forming), encoded by WP_000146021.1.
- 3-Phospho-D-glycerate + Nicotinamide adenine dinucleotide <-> 3-phosphonatooxypyruvate(3-) + proton + Nicotinamide adenine dinucleotide - reduced in the cytoplasm. 3-Phospho-D-glycerateNAD+ 2-oxidoreductase (EC 1.1.1.95), encoded by DV70_RS03205 or DV70_RS08350 or WP_000285055.1. MetaNetX MNXR4184.
- 3-phosphonatooxypyruvate(3-) + L-glutamate -> 2-Oxoglutarate + O-Phospho-L-serine in the cytoplasm. Phosphoserine Transaminase (EC 2.6.1.52), encoded by DV70_RS06100. Rhea 14332; KEGG R04173; MetaNetX MNXR103225.
- Water + O-Phospho-L-serine -> hydrogenphosphate + L-serine in the cytoplasm. Phosphoserine Phosphatase (L-Serine) (EC 3.1.3.3), encoded by DV70_RS05720. Rhea 21211; KEGG R00582; MetaNetX MNXR103260.
- Hydrogen sulfide + L-serine -> L-cysteine + Water in the cytoplasm. L-Serine hydro-lyase (adding homocysteine), encoded by DV70_RS02395. MetaNetX MNXR35532.
- L-serine + 5,6,7,8-Tetrahydrofolate <-> Glycine + Water + 5,10-Methylenetetrahydrofolate in the cytoplasm. Glycine Hydroxymethyltransferase, Reversible (EC 2.1.2.1), encoded by DV70_RS02765 or WP_000323030.1. Rhea 15484; KEGG R00945; MetaNetX MNXR100142.

Genes: WP_000858356.1, WP_000690585.1, DV70_RS05665, DV70_RS07520, WP_000845154.1, DV70_RS07745, DV70_RS02965, DV70_RS02395, DV70_RS02765, WP_000323030.1, WP_000746742.1, DV70_RS06520, WP_000261732.1, DV70_RS04585, WP_000146021.1, DV70_RS03205, DV70_RS08350, WP_000285055.1, DV70_RS06100, DV70_RS05720, DV70_RS08340, WP_001115543.1

Subsystem: Glycine, serine, alanine, and threonine metabolism